glucosinolate biosynthesis from trihomomethionine in an organism or community that the file does not name
Subsystem of YL27 (AGStecher/OMM12-Resource), a genome-scale metabolic model of an organism or community that the file does not name. It holds 7 reactions and 1 gene.

- H2O + L-Cysteine => Pyruvate + H+ + NH3 + H2S in the cytosol. L-Cysteine hydrogen-sulfide-lyase (deaminating; pyruvate-forming) (EC 4.4.1.1, 4.2.1.15), encoded by QQR08309_1. KEGG R00782; MetaNetX MNXR96994.
- H2O + L-Cystine <=> Pyruvate + NH3 + Thiocysteine in the cytosol. L-Cystine L-Cysteine-lyase (deaminating) (EC 4.4.1.1, 4.2.1.15), encoded by QQR08309_1. KEGG R02408; MetaNetX MNXR96943.
- H2O + Cystathionine => Pyruvate + NH3 + Homocysteine in the cytosol. Cystathionine L-homocysteine-lyase (deaminating) (EC 4.4.1.13, 4.4.1.6, 4.4.1.8), encoded by QQR08309_1.
- H2O + Selenocystathionine => Pyruvate + NH3 + Selenohomocysteine in the cytosol. Selenocystathionine L-homocysteine-lyase (deaminating) (EC 4.4.1.13, 4.4.1.6, 4.4.1.8), encoded by QQR08309_1. KEGG R04941; MetaNetX MNXR104316.
- H+ + H2O + S-Alkyl-L-cysteine => Pyruvate + NH3 + Alkyl thiol in the cytosol. S-Alkyl-L-cysteine alkylthiol-lyase (deaminating) (EC 4.4.1.13, 4.4.1.6, 4.4.1.8), encoded by QQR08309_1. KEGG R02953; MetaNetX MNXR107849.
- H+ + H2O + S-Aryl-L-cysteine => Pyruvate + NH3 + RSH in the cytosol. RS-CH2-CH(NH3+)COO- thiol-lyase (deaminating) (EC 4.4.1.13, 4.4.1.6, 4.4.1.8), encoded by QQR08309_1. KEGG R03528; MetaNetX MNXR108231.
- H2O + (2R)-2-azaniumyl-4-{[(2R)-2-azaniumyl-2-carboxylatoethyl]sulfanyl}butanoate => Pyruvate + NH3 + Homocysteine in the cytosol. L-cystathionine L-homocysteine-lyase (deaminating; pyruvate-forming) (EC 4.4.1.13, 4.4.1.6, 4.4.1.8), encoded by QQR08309_1.